Pyruvate metabolism - Mycobacterium tuberculosis Haarlem/NITR202
KEGG pathway mtuh00620
Organism: Mycobacterium tuberculosis Haarlem/NITR202 (Prokaryotes > Bacteria > Actinomycetota > Mycobacterium)
Projected from a reference pathway through KEGG orthologs, so not all of it need apply to this organism.
Class: Metabolism > Carbohydrate metabolism

[Pyruvate oxidation, pyruvate => acetyl-CoA (module M00307, complete in this genome)]
(1) Pyruvate + Thiamin diphosphate => 2-(alpha-Hydroxyethyl)thiamine diphosphate. Pyruvate + Thiamin diphosphate <=> 2-(alpha-Hydroxyethyl)thiamine diphosphate + CO2 (R00014, EC 1.2.4.1). Catalysed by pyruvate dehydrogenase E1 component: aceE (I917_15785).
(2) 2-(alpha-Hydroxyethyl)thiamine diphosphate + Enzyme N6-(lipoyl)lysine <=> [Dihydrolipoyllysine-residue acetyltransferase] S-acetyldihydrolipoyllysine + Thiamin diphosphate (R03270, EC 1.2.4.1). Catalysed by pyruvate dehydrogenase E1 component: aceE.
(3) [Dihydrolipoyllysine-residue acetyltransferase] S-acetyldihydrolipoyllysine <=> Acetyl-CoA + Enzyme N6-(dihydrolipoyl)lysine. Acetyl-CoA + Enzyme N6-(dihydrolipoyl)lysine <=> CoA + [Dihydrolipoyllysine-residue acetyltransferase] S-acetyldihydrolipoyllysine (R02569, EC 2.3.1.12). Catalysed by pyruvate dehydrogenase E2 component (dihydrolipoyllysine-residue acetyltransferase): I917_15575.
* Alternative to steps 1-3: Pyruvate => Acetyl-CoA. Pyruvate + CoA + NAD+ <=> Acetyl-CoA + CO2 + NADH + H+ (R00209, EC 1.2.1.104). Catalysed by pyruvate dehydrogenase E1 component: aceE; dihydrolipoyl dehydrogenase: I917_03315; pyruvate dehydrogenase E2 component (dihydrolipoyllysine-residue acetyltransferase): I917_15575. Alternatively: 2 Reduced ferredoxin + Acetyl-CoA + CO2 + 2 H+ <=> 2 Oxidized ferredoxin + Pyruvate + CoA (R01196, EC 1.2.7.11). Catalysed by 2-oxoglutarate/2-oxoacid ferredoxin oxidoreductase subunit alpha: I917_17330.
(4) Enzyme N6-(dihydrolipoyl)lysine <=> Enzyme N6-(lipoyl)lysine. Enzyme N6-(dihydrolipoyl)lysine + NAD+ <=> Enzyme N6-(lipoyl)lysine + NADH + H+ (R07618, EC 1.8.1.4). Catalysed by dihydrolipoyl dehydrogenase: I917_03315.

[Further reactions]
* Pyruvate <=> Phosphoenolpyruvate. ATP + Pyruvate + Orthophosphate <=> AMP + Phosphoenolpyruvate + Diphosphate (R00206, EC 2.7.9.1). Catalysed by pyruvate, orthophosphate dikinase: I917_07970.
* Oxaloacetate <=> (S)-Malate. (S)-Malate + NAD+ <=> Oxaloacetate + NADH + H+ (R00342, EC 1.1.1.37). Catalysed by malate dehydrogenase: I917_08815.
* Acetyl phosphate => Acetate. Acetyl phosphate + H2O <=> Acetate + Orthophosphate (R00317, EC 3.6.1.7). Catalysed by acylphosphatase: I917_20395.
* Acetyl-CoA => Acetoacetyl-CoA. 2 Acetyl-CoA <=> CoA + Acetoacetyl-CoA (R00238, EC 2.3.1.9). Catalysed by acetyl-CoA C-acetyltransferase: I917_01760, I917_06045, I917_13250, I917_24720.
* Acetyl-CoA => (S)-Malate. (S)-Malate + CoA <=> Acetyl-CoA + H2O + Glyoxylate (R00472, EC 2.3.3.9). Catalysed by malate synthase: I917_13060.
* (S)-Malate <=> Pyruvate. (S)-Malate + NAD+ <=> Pyruvate + CO2 + NADH + H+ (R00214, EC 1.1.1.38). Catalysed by malate dehydrogenase (oxaloacetate-decarboxylating): I917_16380.
* Acetyl-CoA => Malonyl-CoA. ATP + Acetyl-CoA + HCO3- <=> ADP + Orthophosphate + Malonyl-CoA (R00742, EC 6.4.1.2). Catalysed by acetyl-CoA carboxylase biotin carboxyl carrier protein: I917_22595.
* Acetyl-CoA => alpha-Isopropylmalate. alpha-Isopropylmalate + CoA <=> Acetyl-CoA + 3-Methyl-2-oxobutanoic acid + H2O (R01213, EC 2.3.3.13). Catalysed by 2-isopropylmalate synthase: I917_26010.
* Oxaloacetate <=> Phosphoenolpyruvate. GTP + Oxaloacetate <=> GDP + Phosphoenolpyruvate + CO2 (R00431, EC 4.1.1.32). Catalysed by phosphoenolpyruvate carboxykinase (GTP): I917_01520.
* Oxaloacetate <=> Phosphoenolpyruvate. ITP + Oxaloacetate <=> IDP + Phosphoenolpyruvate + CO2 (R00726, EC 4.1.1.32). Catalysed by phosphoenolpyruvate carboxykinase (GTP): I917_01520.
* Fumarate => Succinate. Quinone + Succinate <=> Hydroquinone + Fumarate (R02164, EC 1.3.5.1). Catalysed by succinate dehydrogenase iron-sulfur subunit: I917_11010; succinate dehydrogenase subunit C: I917_11015; succinate dehydrogenase subunit D: I917_11020.
* (S)-Malate <=> Oxaloacetate. (S)-Malate + FAD <=> Oxaloacetate + FADH2 (R01257, EC 1.1.5.4). Catalysed by malate dehydrogenase (quinone): I917_19920.
* Ethanol <=> Acetaldehyde. Ethanol + NADP+ <=> Acetaldehyde + NADPH + H+ (R00746, EC 1.1.1.2). Catalysed by alcohol dehydrogenase (NADP+): I917_21375.
* Acetaldehyde <=> Acetyl-CoA. Acetaldehyde + CoA + NAD+ <=> Acetyl-CoA + NADH + H+ (R00228, EC 1.2.1.10). Catalysed by acetaldehyde dehydrogenase: I917_24810.
* Acetaldehyde <=> Acetate. Acetaldehyde + NAD+ + H2O <=> Acetate + NADH + H+ (R00710, EC 1.2.1.3). Catalysed by aldehyde dehydrogenase (NAD+): I917_23140.
* (R)-S-Lactoylglutathione => (R)-Lactate. (R)-S-Lactoylglutathione + H2O <=> Glutathione + (R)-Lactate (R01736, EC 3.1.2.6). Catalysed by hydroxyacylglutathione hydrolase: I917_18215.

[Modules complete in this genome]
* Pyruvate oxidation, pyruvate => acetyl-CoA (M00307)
